One subsystem of Path2Models BMID000000140551, a genome-scale metabolic model of Thermus scotoductus (strain ATCC 700910 / SA-01): 2 reactions and 3 genes.
The model assigns no subsystems; reactions are grouped by the KEGG pathway of their KEGG reaction, so a group may be only a fragment of its pathway. Arrows are two-way because the pipeline did not curate directions.

reaction | equation | compartment | EC | gene rule | PMID
D-Ribulose-5-phosphate 3-epimerase | D-xylulose 5-phosphate(2-) <-> D-ribulose 5-phosphate(2-) | intracellular | 5.1.3.1 | TSC_c19970 or MetaCyc_GCD4_1994_MONOMER | -
L-ribulose-5-phosphate 4-epimerase | D-xylulose 5-phosphate(2-) <-> L-ribulose 5-phosphate(2-) | intracellular | 5.1.3.4 | MetaCyc_GCD4_1775_MONOMER | -

Genes: TSC_c19970, MetaCyc_GCD4_1994_MONOMER, MetaCyc_GCD4_1775_MONOMER

Subsystem: Pentose and glucuronate interconversions